One subsystem of AGORA2 Escherichia coli DEC11B, a genome-scale metabolic model of Escherichia coli DEC11B, version 2.01: 28 reactions and 53 genes.

reaction | equation | compartment | EC | gene rule | PMID
alpha-D-mannosyl-3-phosphoglycerate phosphohydrolase | 2-(alpha-D-Mannosyl)-3-phosphoglycerate + H2O ⇌ H+ + 2(alpha-D-Mannosyl)-D-glycerate + phosphate | cytosol | - | WP_000213425.1 | -
ATP:erythritol 4-phosphotransferase | ATP + Erythritol ⇌ ADP + D-Erythritol 4-phosphate | cytosol | - | WP_000136788.1 or BD59_RS03110 | -
Fructose-2, 6-Bisphosphate 2-Phosphatase | beta-D-fructofuranose 2,6-bisphosphate(4-) + H2O → D-Fructose 6-phosphate + phosphate | cytosol | 3.1.3.46 | BD59_RS22360 | -
ADP:D-fructose-6-phosphate 1-phosphotransferase | ADP + D-Fructose 6-phosphate ⇌ AMP + D-Fructose 1,6-bisphosphate + H+ | cytosol | - | WP_001300603.1 or BD59_RS04170 or WP_000621656.1 | -
mannitol-1-phosphate 5-dehydrogenase | D-Mannitol 1-phosphate + NAD+ ⇌ D-Fructose 6-phosphate + H+ + NADH | cytosol | 1.1.1.17 | (BD59_RS04905 or WP_000645405.1 or WP_071524575.1 or WP_071525581.1) or (BD59_RS04905 or WP_000645405.1 or WP_071525581.1 or WP_071524575.1) | -
Mannose-6-Phosphate Isomerase | D-Mannose 6-phosphate ⇌ D-Fructose 6-phosphate | cytosol | 5.3.1.8 | WP_001170701.1 or BD59_RS13140 or BD59_RS15590 or BD59_RS13075 | -
sorbitol-6-phosphate dehydrogenase | NAD+ + D-Sorbitol 6-phosphate ⇌ D-Fructose 6-phosphate + H+ + NADH | cytosol | 1.1.1.140 | BD59_RS09935 or BD59_RS09935 | -
L-fucose isomerase | L-fucose ⇌ L-fuculose | cytosol | 5.3.1.25 | BD59_RS09430 or WP_000724137.1 | -
L-fuculokinase | ATP + L-fuculose → ADP + L-Fuculose 1-phosphate + H+ | cytosol | 2.7.1.51 | (BD59_RS09425 or WP_000808376.1) or WP_001171691.1 | -
L-fuculose 1-phosphate aldolase | L-Fuculose 1-phosphate ⇌ Dihydroxyacetone phosphate + (S)-lactaldehyde | cytosol | 4.1.2.17 | BD59_RS09440 or BD59_RS07220 | -
D-Fructose 1-Phosphate D-Glyceraldehyde-3-Phosphate-Lyase | D-Fructose 1-phosphate ⇌ Dihydroxyacetone phosphate + D-Glyceraldehyde | cytosol | 4.1.2.13 | BD59_RS08730 | -
Rhamnulose-1-phosphate aldolase | L-Rhamnulose 1-phosphate ⇌ Dihydroxyacetone phosphate + (S)-lactaldehyde | cytosol | 4.1.2.19 | WP_001179764.1 or BD59_RS03415 | -
Triokinase | ATP + D-Glyceraldehyde → ADP + Glyceraldehyde 3-phosphate + H+ | cytosol | 2.7.1.28 | BD59_RS22215 or WP_001434466.1 | -
Fucokinase | ATP + L-fucose → ADP + L-Fucose 1-phosphate + H+ | cytosol | 2.7.1.52 | BD59_RS12530 or WP_000091263.1 | -
Mannose-1-Phosphate Guanylyltransferase (GDP) | GDP + H+ + D-Mannose 1-phosphate → GDP-alpha-D-mannose(2-) + phosphate | cytosol | 2.7.7.22 | (BD59_RS13075 or BD59_RS13140) or (BD59_RS13075 or BD59_RS13140) | -
GDP-D-Mannose Dehydratase | GDP-alpha-D-mannose(2-) → GDP-4-dehydro-6-deoxy-alpha-D-mannose(2-) + H2O | cytosol | 4.2.1.47 | WP_000360027.1 or BD59_RS13125 or WP_000048190.1 or BD59_RS13055 | -
GDP-L-Fucose Synthase | GDP-4-dehydro-6-deoxy-alpha-D-mannose(2-) + H+ + NADPH → GDP-L-fucose(2-) + NADP+ | cytosol | 1.1.1.271 | BD59_RS13060 or BD59_RS13130 | -
Alpha-galactosidase (EC 3.2.1.22) | H2O + mannotriose (beta-1,4) ⇌ D-Galactose + Melibiose | cytosol | 3.2.1.22 | BD59_RS02015 | -
mannitol 1 phosphatase | H2O + D-Mannitol 1-phosphate → D-Mannitol + phosphate | cytosol | - | BD59_RS19650 | -
mannitol:NAD+ 1-oxidoreductase | D-Mannitol + NAD+ ⇌ H+ + D-Mannose + NADH | cytosol | - | WP_000228389.1 | -
Hexokinase (D-Mannose:ATP) | ATP + D-Mannose → ADP + H+ + D-Mannose 6-phosphate | cytosol | 2.7.1.1, 2.7.1.7 | - | -
Phosphomannomutase | D-Mannose 1-phosphate ⇌ D-Mannose 6-phosphate | cytosol | 5.4.2.8 | BD59_RS13145 or BD59_RS13080 | -
L-rhamnose isomerase | L-Rhamnose ⇌ L-Rhamnulose | cytosol | 5.3.1.14 | (WP_001300077.1 or BD59_RS03410) or (WP_001300077.1 or BD59_RS03410) | -
rhamnulokinase | ATP + L-Rhamnulose → ADP + H+ + L-Rhamnulose 1-phosphate | cytosol | 2.7.1.5 | WP_000144076.1 or BD59_RS03405 | -
salicylaldehyde:NAD+ oxidoreductase | H2O + NAD+ + Salicylaldehyde ⇌ 2 H+ + NADH + Salicylic acid, o-Hydroxybenzoic acid | cytosol | - | WP_000799956.1 or BD59_RS05790 or WP_001289165.1 | -
xylose isomerase | D-glucose ⇌ D-Fructose | cytosol | 5.3.1.5 | (WP_001149592.1 or BD59_RS05065) or (BD59_RS02585 or WP_000790009.1) | -
Hexokinase (D-Fructose:ATP) | ATP + D-Fructose → ADP + D-Fructose 6-phosphate + H+ | cytosol | 2.7.1.1, 2.7.1.4 | - | -
Ketohexokinase | ATP + D-Fructose → ADP + D-Fructose 1-phosphate + H+ | cytosol | 2.7.1.3 | BD59_RS02850 | -

Genes: WP_001300603.1, BD59_RS04170, WP_000621656.1, WP_000213425.1, WP_000136788.1, BD59_RS03110, BD59_RS08730, BD59_RS22360, BD59_RS09430, WP_000724137.1, BD59_RS09425, WP_000808376.1, WP_001171691.1, BD59_RS09440, BD59_RS07220, BD59_RS12530, WP_000091263.1, BD59_RS13060, BD59_RS13130, WP_000360027.1, BD59_RS13125, WP_000048190.1, BD59_RS13055, BD59_RS02850, BD59_RS04905, WP_000645405.1, WP_071524575.1, WP_071525581.1, BD59_RS13075, BD59_RS13140, WP_001170701.1, BD59_RS15590, BD59_RS02015, WP_000228389.1, BD59_RS19650, BD59_RS13145, BD59_RS13080, WP_001300077.1, BD59_RS03410, WP_000144076.1, BD59_RS03405, WP_001179764.1, BD59_RS03415, BD59_RS09935, WP_000799956.1, BD59_RS05790, WP_001289165.1, BD59_RS22215, WP_001434466.1, WP_001149592.1, BD59_RS05065, BD59_RS02585, WP_000790009.1

Subsystem: Fructose and mannose metabolism